Path2Models BMID000000142755: Starch and sucrose metabolism
Organism: Mannheimia haemolytica USDA-ARS-USMARC-183
18 reactions and 19 genes.
The model assigns no subsystems; reactions are grouped by the KEGG pathway of their KEGG reaction, so a group may be only a fragment of its pathway. Arrows are two-way because the pipeline did not curate directions.

1. alpha-D-Glucose 6-phosphate ketol-isomerase (MNXR35757_i), EC 5.3.1.9
   beta-D-fructofuranose 6-phosphate(2-) <=> alpha-D-glucose 6-phosphate(2-)  (intracellular)
   Genes: D650_7850

2. Sucrose 6-phosphate fructohydrolase (MNXR57585_i), EC 3.2.1.26, 3.2.1.-
   H2O + Sucrose 6-phosphate <=> beta-D-fructofuranose + alpha-D-glucose 6-phosphate(2-)  (intracellular)
   Genes: D650_23970

3. ATP:D-fructose 6-phosphotransferase (MNXR35952_i), EC 2.7.1.1, 2.7.1.4
   H(+) + ADP + beta-D-fructofuranose 6-phosphate(2-) <=> beta-D-fructofuranose + ATP  (intracellular)
   Genes: D650_23980

4. sucrose alpha-glucohydrolase (MNXR11052_i), EC 3.2.1.20, 3.2.1.21, 3.2.1.22, 3.2.1.26, 3.2.1.48
   sucrose + H2O <=> beta-D-fructofuranose + alpha-D-glucose  (intracellular)
   Genes: D650_23970

5. maltose glucohydrolase (MNXR14508_i), EC 3.2.1.20
   maltose + H2O <=> 2 alpha-D-glucose  (intracellular)
   Genes: D650_21210 or D650_6760

6. D-Glucose-1-phosphate:D-glucose-1-phosphate 6-phosphotransferase (MNXR35545_i), EC 2.7.1.41
   alpha-D-glucose 1,6-bisphosphate(4-) + alpha-D-glucose <=> 2 alpha-D-glucose 1-phosphate(2-)  (intracellular)
   Genes: D650_8290 or D650_8300

7. UTP:alpha-D-glucose-1-phosphate uridylyltransferase (MNXR37123_i), EC 2.7.7.9
   H(+) + diphosphate(3-) + UDP-D-glucose(2-) <=> H(+) + UTP (3-) + alpha-D-glucose 1-phosphate(2-)  (intracellular)
   Genes: D650_12510

8. UDP-glucose glucophosphohydrolase (MNXR39729_i), EC 3.6.1.45, 3.6.1.8, 3.6.1.9
   H2O + UDP-D-glucose(2-) <=> 2 H(+) + UMP(2-) + alpha-D-glucose 1-phosphate(2-)  (intracellular)
   Genes: D650_11620 or D650_11630

9. ATP:alpha-D-glucose-1-phosphate adenylyltransferase (MNXR33815_i), EC 2.7.7.27
   H(+) + ATP + alpha-D-glucose 1-phosphate(2-) <=> diphosphate(3-) + ADP-D-glucose  (intracellular)
   Genes: D650_17300

10. ADP-glucose:1,4-alpha-D-glucan 4-alpha-D-glucosyltransferase (MNXR59368_i), EC 2.4.1.21
   linear maltodextrin + ADP <=> ADP-D-glucose + linear maltodextrin  (intracellular)
   Genes: D650_17290

11. 1,4-alpha-D-Glucan:1,4-alpha-D-glucan 6-alpha-D-(1,4-alpha-D-glucano)-transferase (MNXR59322_i), EC 2.4.1.18
   linear maltodextrin <=> starch  (intracellular)
   Genes: D650_17320

12. 1,4-alpha-D-Glucan glucanohydrolase (MNXR14946_i), EC 3.2.1.1
   starch <=> starch + H2O  (intracellular)
   Genes: D650_6790

13. 1,4-alpha-D-Glucan:orthophosphate alpha-D-glucosyltransferase (MNXR59323_i), EC 2.4.1.1
   linear maltodextrin + alpha-D-glucose 1-phosphate(2-) <=> starch + phosphate  (intracellular)
   Genes: D650_17270 or D650_6770

14. R09995 (MNXR61295_i)
   alpha,alpha-trehalose <=> starch  (intracellular)
   Genes: D650_17310

15. 1,4-alpha-D-Glucan:1,4-alpha-D-glucan 4-alpha-D-glycosyltransferase (MNXR59801_i), EC 2.4.1.25
   maltose <=> D-glucopyranose + linear maltodextrin  (intracellular)
   Genes: D650_21210 or D650_6760

16. R02780 (MNXR15148_i), EC 2.7.1.69
   2 H(+) + alpha,alpha-trehalose 6-phosphate(2-) + Protein histidine <=> alpha,alpha-trehalose + Protein N(pi)-phospho-L-histidine  (intracellular)
   Genes: D650_24000

17. Protein-N(pai)-phosphohistidine:sugar N(pai)-phosphotransferase (MNXR15560_i), EC 2.7.1.69
   2 H(+) + maltose 6'-phosphate(2-) + Protein histidine <=> maltose + Protein N(pi)-phospho-L-histidine  (intracellular)
   Genes: D650_24000

18. D-xylose xylohydrolase (MNXR14817_i), EC 3.2.1.37
   H2O + 1,4-beta-D-Xylan <=> D-xylose + 1,4-beta-D-Xylan  (intracellular)
   Genes: D650_570

Genes: D650_7850, D650_12510, D650_23980, D650_11620, D650_11630, D650_570, D650_23970, D650_17300, D650_17320, D650_6790, D650_17270, D650_6770, D650_21210, D650_6760, D650_17290, D650_24000, D650_17310, D650_8290, D650_8300